Oxidative phosphorylation - Arthrobacter sp. EM1
KEGG pathway arte00190
Organism: Arthrobacter sp. EM1 (Prokaryotes > Bacteria > Actinomycetota > Arthrobacter)
The steps and any description are KEGG's general ones. This genome's genes are matched to them by orthology.
Only part of this genome's gene assignments is listed here.
Class: Metabolism > Energy metabolism

## Reactions
  Succinate + Quinone => Fumarate + Hydroquinone. Quinone + Succinate <=> Hydroquinone + Fumarate (R02164, EC 1.3.5.1). Catalysed by succinate dehydrogenase flavoprotein subunit: sdhA (QI450_02840); succinate dehydrogenase membrane anchor subunit: QI450_02845.

## Other genes on the map
  cydB (QI450_05230): cytochrome bd ubiquinol oxidase subunit II [K00426; EC 7.1.1.7]
  atpB (QI450_10645): F-type H+-transporting ATPase subunit a [K02108]
  atpE (QI450_10640): F-type H+-transporting ATPase subunit c [K02110]
  atpA (QI450_10625): F-type H+/Na+-transporting ATPase subunit alpha [K02111; EC 7.1.2.2, 7.2.2.1]
  atpD (QI450_10615): F-type H+/Na+-transporting ATPase subunit beta [K02112; EC 7.1.2.2, 7.2.2.1]
  QI450_09245: V-type ATPase 116kDa subunit family protein [K02123]
  ctaD (QI450_08470): cytochrome c oxidase subunit I [K02274; EC 7.1.1.9]
  ctaD (QI450_10465): cytochrome c oxidase subunit I [K02274; EC 7.1.1.9]
  coxB (QI450_08475): cytochrome c oxidase subunit II [K02275; EC 7.1.1.9]
  QI450_08435: heme-copper oxidase subunit III [K02276; EC 7.1.1.9]
  ppk2 (QI450_09740): polyphosphate kinase [K22468; EC 2.7.4.34]

## Modules complete in this genome
  Succinate dehydrogenase, prokaryotes (M00149)
  Cytochrome c oxidase, prokaryotes (M00155)
  F-type ATPase, prokaryotes and chloroplasts (M00157)
